Purine metabolism in Rickettsia prowazekii str. Madrid E
Subsystem of Rickettsia prowazekii str. Madrid E (ModelSEED/ProjectNotebooks), a genome-scale metabolic model of Rickettsia prowazekii str. Madrid E. It holds 17 reactions and 8 genes.
The model file names no subsystems; reactions are grouped by the subsystem or pathway that their identifiers have in BiGG, VMH, KEGG or MetaCyc, so a group may be only a fragment of its pathway.

- Guanosine + ATP <=> GMP + ADP in the cytosol. ATP:inosine 5'-phosphotransferase (EC 2.7.1.73), encoded by GAP.
- GMP + ATP <=> GDP + ADP in the cytosol. ATP:(d)GMP phosphotransferase (EC 2.7.4.8), encoded by peg_721.
- trdrd + GDP => dGDP + trdox + H2O in the cytosol. Ribonucleotide reductase: GDP (EC 1.17.4.1), encoded by peg_492 and peg_493.
- ATP + dGMP <=> dGDP + ADP in the cytosol. ATP:(d)GMP phosphotransferase (EC 2.7.4.12, 2.7.4.8), encoded by peg_721.
- dGDP + ATP <=> ADP + dGTP in the cytosol. ATP:nucleoside-diphosphate phosphatransferase (EC 2.7.4.6), encoded by peg_53.
- H2O + dGTP <=> H+ + Deoxyguanosine + Triphosphate in the cytosol. dGTP triphosphohydrolase (EC 3.1.5.1), encoded by peg_62.
- trdrd + ADP => dADP + trdox + H2O in the cytosol. Ribonucleotide reductase: ADP (EC 1.17.4.1), encoded by peg_492 and peg_493.
- dADP + ATP <=> ADP + dATP in the cytosol. ATP:nucleoside-diphosphate phosphatransferase (EC 2.7.4.6), encoded by peg_53.
- dAMP + ATP <=> dADP + ADP in the cytosol. ATP:AMP phosphotransferase (EC 2.7.4.11, 2.7.4.3), encoded by peg_606.
- ATP + IDP <=> ITP + ADP in the cytosol. ATP:nucleoside-diphosphate phosphatransferase (EC 2.7.4.6), encoded by peg_53.
- GDP + ATP <=> ADP + GTP in the cytosol. ATP:nucleoside-diphosphate phosphatransferase (EC 2.7.4.6), encoded by peg_53.
- Adenosine + ATP <=> AMP + ADP in the cytosol. ATP:adenosine 5'-phosphotransferase (EC 2.7.1.20, 2.7.1.74), encoded by GAP.
- ATP + L-Aspartate + 5'-Phosphoribosyl-4-carboxy-5-aminoimidazole => Phosphate + SAICAR + 2 H+ + ADP in the cytosol. 1-(5-Phosphoribosyl)-5-amino-4-carboxyimidazole:L-aspartate ligase (EC 6.3.2.6), encoded by peg_210.
- ATP + H2O => Phosphate + H+ + ADP in the cytosol. ATP phosphohydrolase (protein-secreting) (EC 3.6.1.15, 3.6.1.3, 3.6.1.5), spontaneous (no gene).
- AMP + ATP <=> 2 ADP in the cytosol. ATP:AMP phosphotransferase (EC 2.7.4.3), encoded by peg_606.
- 5-Hydroxy-2-oxo-4-ureido-2,5-dihydro-1H-imidazole-5-carboxylate + H+ => (R)-Allantoin + CO2 in the cytosol. rxn04457, spontaneous (no gene).
- 5-Hydroxy-2-oxo-4-ureido-2,5-dihydro-1H-imidazole-5-carboxylate + H+ => (S)(+)-Allantoin_C4H6N4O3 + CO2 in the cytosol. rxn04456 (EC 4.1.1.-), spontaneous (no gene).

Genes: peg_53, GAP, peg_492, peg_493, peg_721, peg_606, peg_62, peg_210